Nicotinate and nicotinamide metabolism in Lachnospiraceae bacterium TF01-11 / [Clostridium] sp. CAG:122 (metagenomic species pangenome msp_0175)
Subsystem of Gut microbiome atlas model msp_0175, a genome-scale metabolic model of Lachnospiraceae bacterium TF01-11 / [Clostridium] sp. CAG:122 (metagenomic species pangenome msp_0175). It holds 16 reactions.
The model file names no subsystems; reactions are grouped by the subsystem or pathway that their identifiers have in BiGG, VMH, KEGG or MetaCyc, so a group may be only a fragment of its pathway.

reaction | equation | compartment | EC | gene rule | PMID
rxn00076: NAD+ phosphohydrolase | H2O + NAD => AMP + Nicotinamide ribonucleotide | cytosol | 3.6.1.22, 3.6.1.9 | - | -
rxn00105: ATP:nicotinamide-nucleotide adenylyltransferase | ATP + Nicotinamide ribonucleotide <=> NAD + PPi | cytosol | 2.7.7.1, 2.7.7.18 | - | -
rxn01669: Nicotinamide-D-ribonucleotide amidohydrolase | H2O + Nicotinamide ribonucleotide => NH3 + Nicotinate ribonucleotide | cytosol | 3.5.1.42 | - | -
rxn01265: Nicotinate D-ribonucleotide:pyrophosphate phosphoribosyltransferase | PPi + Nicotinate ribonucleotide <=> H+ + PRPP + Niacin | cytosol | 2.4.2.11 | - | -
rxn02402: Nicotinate-nucleotide:pyrophosphate phosphoribosyltransferase | CO2 + PPi + Nicotinate ribonucleotide <=> 2 H+ + PRPP + Quinolinate | cytosol | 2.4.2.19 | - | -
rxn01647: Nicotinate D-ribonucleoside:orthophosphate ribosyltransferase | Phosphate + Nicotinate D-ribonucleoside <=> Niacin + Ribose 1-phosphate | cytosol | 2.4.2.1 | - | -
rxn01646: N-Ribosylnicotinamide:orthophosphate ribosyltransferase | Phosphate + N-Ribosylnicotinamide <=> Nicotinamide + Ribose 1-phosphate | cytosol | 2.4.2.1 | - | -
rxn02155: ATP:nicotinamide-nucleotide adenylyltransferase | ATP + Nicotinate ribonucleotide <=> PPi + Deamido-NAD | cytosol | 2.7.7.1, 2.7.7.18 | - | -
rxn00138: Deamino-NAD+:ammonia ligase (AMP-forming) | ATP + NH3 + Deamido-NAD => NAD + PPi + AMP | cytosol | 6.3.1.5 | - | -
rxn00190: Deamido-NAD+:L-glutamine amido-ligase (AMP-forming) | H2O + ATP + L-Glutamine + Deamido-NAD => NAD + PPi + AMP + L-Glutamate | cytosol | 6.3.5.1 | - | -
rxn02154: Deamino-NAD+ nucleotidohydrolase | H2O + Deamido-NAD => AMP + Nicotinate ribonucleotide | cytosol | 3.6.1.9, 3.6.1.22 | - | -
rxn02400: Nicotinate D-ribonucleotide phosphohydrolase | H2O + Nicotinate ribonucleotide => Phosphate + H+ + Nicotinate D-ribonucleoside | cytosol | 3.1.3.5 | - | -
rxn01670: Nicotinamide ribonucleotide phosphohydrolase | H2O + Nicotinamide ribonucleotide => Phosphate + H+ + N-Ribosylnicotinamide | cytosol | 3.1.3.5 | - | -
rxn00077: ATP:NAD+ 2'-phosphotransferase | ATP + NAD => NADP + ADP | cytosol | 2.7.1.23 | - | -
rxn00338: L-aspartate oxidase | O2 + L-Aspartate => H2O2 + H+ + Iminoaspartate | cytosol | 1.4.3.16 | - | -
rxn02988: quinolinate synthase | Glycerone-phosphate + Iminoaspartate => 2 H2O + Phosphate + H+ + Quinolinate | cytosol | 2.5.1.72 | - | -